ATP-driven transport in an organism or community that the file does not name
Subsystem of SRR9220396.asm1 (Gibbons-Lab/2021_microbiome_course_data), a genome-scale metabolic model of an organism or community that the file does not name. It holds 12 reactions and 17 genes.
The model file names no subsystems; reactions are grouped by the subsystem or pathway that their identifiers have in BiGG, VMH, KEGG or MetaCyc, so a group may be only a fragment of its pathway.

- L-Arginine [extracellular space] + ATP [cytosol] + H2O [cytosol] => ADP [cytosol] + L-Arginine [cytosol] + H+ [cytosol] + Phosphate [cytosol]. L-arginine transport via ABC system (EC 3.6.3.21), encoded by k141_108_34 or k141_108_35 or k141_135_46 or k141_23_23 or k141_23_24 or (k141_108_34 and k141_108_35 and k141_108_36) or (k141_108_35 and k141_135_46 and k141_23_25).
- L-Asparagine [extracellular space] + ATP [cytosol] + H2O [cytosol] => ADP [cytosol] + L-Asparagine [cytosol] + H+ [cytosol] + Phosphate [cytosol]. L-asparagine transport via ABC system, encoded by k141_108_34 or k141_108_35 or k141_135_46 or k141_23_23 or k141_23_24.
- ATP [cytosol] + Glycine [extracellular space] + H2O [cytosol] => ADP [cytosol] + Glycine [cytosol] + H+ [cytosol] + Phosphate [cytosol]. Glycine transport via ABC system, encoded by k141_108_34 or k141_108_35 or k141_135_46 or k141_23_23 or k141_23_24.
- ATP [cytosol] + H2O [cytosol] + L-Lysine [extracellular space] => ADP [cytosol] + H+ [cytosol] + L-Lysine [cytosol] + Phosphate [cytosol]. L-lysine transport via ABC system (EC 3.6.3.21), encoded by k141_108_34 or k141_108_35 or k141_135_46 or k141_23_23 or k141_23_24 or k141_23_25.
- ATP [cytosol] + H2O [cytosol] + Sodium [extracellular space] => ADP [cytosol] + H+ [cytosol] + Sodium [cytosol] + Phosphate [cytosol]. NAabc, encoded by k141_135_8 or k141_6_11.
- ATP [cytosol] + H2O [cytosol] + Nitrate [extracellular space] => ADP [cytosol] + H+ [cytosol] + Nitrate [cytosol] + Phosphate [cytosol]. NO3abc, encoded by k141_25_13 or (k141_25_13 and k141_25_14 and k141_25_15).
- ATP [cytosol] + H2O [cytosol] + L-Phenylalanine [extracellular space] => ADP [cytosol] + H+ [cytosol] + L-Phenylalanine [cytosol] + Phosphate [cytosol]. PHEabc, encoded by k141_108_34 or k141_108_35 or k141_135_46 or k141_23_23 or k141_23_24.
- ATP [cytosol] + H2O [cytosol] + Raffinose [extracellular space] => ADP [cytosol] + H+ [cytosol] + Phosphate [cytosol] + Raffinose [cytosol]. Raffinose transport via ABC system (import), encoded by k141_25_20.
- ATP [cytosol] + H2O [cytosol] + L-Serine [extracellular space] => ADP [cytosol] + H+ [cytosol] + Phosphate [cytosol] + L-Serine [cytosol]. L-serine transport via ABC system, encoded by k141_108_34 or k141_108_35 or k141_135_46 or k141_23_23 or k141_23_24.
- ATP [cytosol] + H2O [cytosol] + L-Threonine [extracellular space] => ADP [cytosol] + H+ [cytosol] + Phosphate [cytosol] + L-Threonine [cytosol]. L-threonine transport via ABC system, encoded by k141_108_34 or k141_108_35 or k141_135_46 or k141_23_23 or k141_23_24 or (k141_112_4 and k141_112_5 and k141_112_6 and k141_112_7).
- ATP [cytosol] + H2O [cytosol] + L-Tryptophan [extracellular space] => ADP [cytosol] + H+ [cytosol] + Phosphate [cytosol] + L-Tryptophan [cytosol]. TRPabc, encoded by k141_108_34 or k141_108_35 or k141_135_46 or k141_23_23 or k141_23_24.
- ATP [cytosol] + H2O [cytosol] + L-Tyrosine [extracellular space] => ADP [cytosol] + H+ [cytosol] + Phosphate [cytosol] + L-Tyrosine [cytosol]. TYRabc, encoded by k141_108_34 or k141_108_35 or k141_135_46 or k141_23_23 or k141_23_24.